AGORA2 Clostridioides difficile ATCC 43255: Xenobiotics metabolism
Organism: Clostridioides difficile ATCC 43255
42 reactions and 37 genes.

- 5-Aminoimidazole + CO2 <=> 4-Amino-5-imidazolecarboxylic acid + H+ in the cytosol. 5-Amino-4-imidazole carboxylate synthase, encoded by WP_009897704.1.
- Aldophosphamide + H+ + NADH <=> Alcophosphamide + NAD+ in the cytosol. alcophosphamide:NAD+ oxidoreductase, encoded by UAB_RS0215865 or UAB_RS0202955 or UAB_RS0212940 or UAB_RS0216065 or WP_009901770.1 or WP_003440005.1 or UAB_RS0216585 or WP_009902831.1.
- H2O + NAD+ + o-Formylbenzoic acid <=> 2 H+ + NADH + Phthalate in the cytosol. 2-carboxybenzaldehyde dehydrogenase, encoded by KNZ77_RS16025 [WP_003422061.1] or UAB_RS0217495.
- 2-Hydroxy-6-oxo-6-(2-carboxyphenyl)-hexa-2,4-dienoate + H2O <=> H+ + 2-Oxopent-4-enoate + Phthalate in the cytosol. 2-Hydroxy-6-oxo-6-(2-carboxyphenyl)-hexa-2,4-dienoate hydrolase, encoded by UAB_RS0218420.
- 2-Hydroxy-6-oxo-(2-aminophenyl)-hexa-2,4-dienoate + H2O <=> anthranilate + H+ + 2-Oxopent-4-enoate in the cytosol. 2-Hydroxy-6-oxo-(2-aminophenyl)-hexa-2,4-dienoate benzoylhydrolase, encoded by UAB_RS0218420.
- 2-Hydroxy-6-oxo-octa-2,4-dienoate + H2O <=> H+ + 2-Oxopent-4-enoate + Propionate in the cytosol. 2-Hydroxy-6-oxo-octa-2,4-dienoate acylhydrolase, encoded by UAB_RS0218420.
- H+ + 2,3,5-Trichloro-cis,cis-muconate <=> Hydrochloric Acid + 2,5-Dichloro-carboxymethylenebut-2-en-4-olide in the cytosol. 2-chloro-2,5-dihydro-5-oxofuran-2-acetate lyase, encoded by KNZ77_RS11805 [WP_004454701.1].
- 3-Chloro-cis,cis-muconate + H+ <=> Hydrochloric Acid + 4-Carboxymethylenebut-2-en-4-olide in the cytosol. 3-Chloro-cis,cis-muconate cycloisomerisation, encoded by KNZ77_RS11805 [WP_004454701.1].
- Hydrochloric Acid + trans-2-Chlorodienelactone <=> 2,5-Dichloro-cis,cis-muconate + H+ in the cytosol. 2,5-Dichloro-cis,cis-muconate synthase, encoded by KNZ77_RS11805 [WP_004454701.1].
- Cyclohexylamine + H2O + O2 => Cyclohexanone + Hydrogen peroxide + Ammonium in the cytosol. Cyclohexylamine:oxygen oxidoreductase (deaminating), encoded by WP_009903160.1 or UAB_RS0213095.
- 2-Hydroxymuconate semialdehyde + CO2 <=> 3-Carboxy-2-hydroxymuconate semialdehyde + H+ in the cytosol. 3-Carboxy-2-hydroxymuconate semialdehyde decarboxylase, encoded by WP_009897704.1.
- H2O + 2,5-Pyrroledione <=> H+ + Maleamate in the cytosol. cyclic-imide amidohydrolase (decyclicizing), encoded by WP_009902992.1 or UAB_RS0217210 or WP_009903602.1 or UAB_RS0211570.
- Bis(4-chlorophenyl)methane + CO2 <=> Bis(4-chlorophenyl)acetate + H+ in the cytosol. Bis(4-chlorophenyl)methane carboxylase, encoded by WP_009897704.1.
- cis-3-Chloro-2-propene-1-ol + NAD+ <=> cis-3-Chloroallyl aldehyde + H+ + NADH in the cytosol. cis-3-Chloro-2-propene-1-ol:NAD+ oxidoreductase, encoded by WP_003440005.1 or UAB_RS0216585 or WP_009901770.1 or WP_009902831.1 or UAB_RS0216065 or UAB_RS0215865 or UAB_RS0212940 or UAB_RS0202955.
- Cyclopropylmelamine + H2O + H+ <=> N-Cyclopropylammeline + Ammonium in the cytosol. Cyromazine hydrolase, encoded by UAB_RS0218690 or UAB_RS0210590 or KNZ77_RS17500 [WP_003421374.1].
- N-Cyclopropylammeline + H2O + H+ <=> N-Cyclopropylammelide + Ammonium in the cytosol. N-Cyclopropylammeline Hydrolase, encoded by UAB_RS0218690 or UAB_RS0210590 or KNZ77_RS17500 [WP_003421374.1].
- N-Cyclopropylammelide + H2O + H+ <=> Cyanuric acid + Cyclopropylamine in the cytosol. N-Cyclopropylammelide Hydrolase, encoded by UAB_RS0218690 or UAB_RS0210590 or KNZ77_RS17500 [WP_003421374.1].
- Citalopram aldehyde + H2O + O2 => Citalopram propionic acid + Hydrogen peroxide + H+ in the cytosol. citalopram aldehyde:oxygen oxidoreductase, encoded by WP_009902982.1 or WP_009902987.1 or WP_009897245.1.
- 5-Deoxy-5-fluorocytidine + H2O + H+ <=> 5-Deoxy-5-fluorouridine + Ammonium in the cytosol. 5-deoxy-5-fluorocytidine aminohydrolase, encoded by UAB_RS0204740.
- formaldehyde + Mycothiol + NAD+ <=> H+ + NADH + S-Formylmycothiol in the cytosol. formaldehyde:NAD+ oxidoreductase (mycothiol-formylating), encoded by UAB_RS0217495 or KNZ77_RS16025 [WP_003422061.1].
- 2-Fluoro-cis,cis-muconate + H+ <=> 5-Fluoromuconolactone in the cytosol. 5-fluoromuconolactone lyase (decyclizing), encoded by KNZ77_RS11805 [WP_004454701.1].
- 5-Fluorouracil + H+ + 5-Phospho-alpha-D-ribose 1-diphosphate <=> 5-Fluorouridine monophosphate + Diphosphate in the cytosol. 5-fluorouridine monophosphate:diphosphate phospho-alpha-D-ribosyl-transferase, encoded by UAB_RS0202345 or purF [WP_003425288.1].
- H+ + 2-Hydroxy-1,3-benzenedicarboxylic acid <=> CO2 + Salicylic acid, o-Hydroxybenzoic acid in the cytosol. 2-Hydroxyisophthalate Decarboxylase, encoded by WP_009897704.1.
- Chloral Hydrate + H+ + NADH => Trichloroethanol + H2O + NAD+ in the cytosol. Trichloroethanol:NAD+ Oxidoreductase (EC 1.1.1.1), encoded by UAB_RS0215865 or UAB_RS0202955 or UAB_RS0212940 or UAB_RS0216065 or WP_009901770.1 or WP_003440005.1 or UAB_RS0216585 or WP_009902831.1.
- 2-Hydroxy-4-hydroxymethyl-benzaldehyde + H2O + NAD+ <=> 4-Hydroxymethylsalicylate + 2 H+ + NADH in the cytosol. 4-Hydroxymethylsalicylaldehyde: NAD+ Oxidoreductase, encoded by KNZ77_RS16025 [WP_003422061.1] or UAB_RS0217495.
- 1-Hydroxy-2-naphthaldehyde + H2O + NAD+ <=> 1-Hydroxy-2-naphthoate + 2 H+ + NADH in the cytosol. 1-Hydroxy-2-naphthaldehyde: NAD+ Oxidoreductase, encoded by KNZ77_RS16025 [WP_003422061.1] or UAB_RS0217495.
- 4-Hydroxy-5-phenyltetrahydro-1,3-oxazin-2-one + NAD+ <=> 5-Phenyl-1,3-oxazinane-2,4-dione + H+ + NADH in the cytosol. 4-hydroxy-5-phenyltetrahydro-1,3-oxazin-2-one:NAD+ oxidoreductase, encoded by UAB_RS0202955 or UAB_RS0212940 or UAB_RS0215865 or UAB_RS0216065 or WP_009902831.1 or WP_009901770.1 or WP_003440005.1 or UAB_RS0216585.
- Isopenicillin N <=> Penicillin N in the cytosol. Isopenicillin N epimerase?è, encoded by UAB_RS0217570 or KNZ77_RS16095 [WP_003422090.1].
- 4-Isopropenyl-2-ketocyclohexane-1-carboxyl-CoA + H2O <=> 3-Isopropenylpimelyl-CoA + H+ in the cytosol. 4-Isopropenyl-2-oxy-cyclohexanecarboxyl-CoA Hydrolase, encoded by UAB_RS0218420.
- ATP + Deoxy-5-methylcytidylate <=> 5-Methyldeoxycytidine diphosphate + ADP in the cytosol. ATP:5-methyldeoxycytidine-5-phosphate phosphotransferase, encoded by pyrH [WP_003430597.1].
- H2O + 2-Hydroxy-3-methylbenzaldehyde + NAD+ <=> 3-Methylsalicylate + 2 H+ + NADH in the cytosol. 3-Methylsalicylaldehyde: NAD+ Oxidoreductase, encoded by UAB_RS0217495 or KNZ77_RS16025 [WP_003422061.1].
- 1-Naphthaldehyde + H2O + NAD+ <=> alpha-Naphthoic acid + 2 H+ + NADH in the cytosol. 1-Naphthaldehyde: NAD+ Oxidoreductase, encoded by UAB_RS0217495 or KNZ77_RS16025 [WP_003422061.1].
- 2-Naphthaldehyde + H2O + NAD+ <=> beta-Naphthoic acid + 2 H+ + NADH in the cytosol. 2-Naphthaldehyde: NAD+ Oxidoreductase, encoded by KNZ77_RS16025 [WP_003422061.1] or UAB_RS0217495.
- 6-Ketoxycyclohex-1-ene-1-carboxyl-CoA + 2 H2O <=> 3-Hydroxypimelyl-CoA + H+ in the cytosol. 6-oxocyclohex-1-ene-1-carbonyl-CoA hydrolase (decyclizing), encoded by UAB_RS0218420.
- 6-Oxo-2-hydroxy-7-(4-chlorophenyl)-3,8,8-trichloroocta-2E,4E,7E- trienoate + H2O <=> 2-(4-Chlorophenyl)-3,3-dichloropropenoate + H+ + 2-Hydroxy-3-chloropenta-2,4-dienoate in the cytosol. 6-Oxo-2-hydroxy-7-(4-chlorophenyl)-3,8,8-trichloroocta-2E,4E,7E-trienoate hydrolase, encoded by UAB_RS0218420.
- H2O + Penicillin G <=> 6-Aminopenicillanic acid + H+ + phenylacetate in the cytosol. Penicillin amidohydrolase, encoded by WP_003439153.1.
- H2O + Penicillin <=> 6-Aminopenicillanic acid + R total + H+ in the cytosol. Penicillin amidohydrolase, encoded by WP_003439153.1.
- H2O + Pentanamide <=> Valeric Acid + Ammonium in the cytosol. Pentanamide amidohydrolase, encoded by WP_009896290.1 or pxpB [WP_009889166.1].
- 2-Phenyl-1,3-propanediol monocarbamate + NAD+ <=> 3-Carbamoyl-2-phenylpropionaldehyde + H+ + NADH in the cytosol. 2-phenyl-1,3-propanediol monocarbamate:NAD+ oxidoreductase, encoded by UAB_RS0202955 or UAB_RS0212940 or UAB_RS0215865 or UAB_RS0216065 or WP_009902831.1 or WP_009901770.1 or WP_003440005.1 or UAB_RS0216585.
- Styrene oxide <=> phenylacetaldehyde in the cytosol. Styrene-oxide isomerase, encoded by WP_009903761.1.
- NAD+ + trans-3-Chloro-2-propene-1-ol <=> H+ + NADH + trans-3-Chloroallyl aldehyde in the cytosol. trans-3-Chloro-2-propene-1-ol:NAD+ oxidoreductase, encoded by UAB_RS0215865 or UAB_RS0212940 or UAB_RS0202955 or UAB_RS0216065 or UAB_RS0216585 or WP_003440005.1 or WP_009901770.1 or WP_009902831.1.
- ATP + Viomycin <=> ADP + H+ + O-Phosphoviomycin in the cytosol. ATP:viomycin O-phosphotransferase, encoded by KNZ77_RS11990 [WP_003416641.1] or UAB_RS0213450.

Genes: WP_009897704.1, UAB_RS0215865, UAB_RS0202955, UAB_RS0212940, UAB_RS0216065, WP_009901770.1, WP_003440005.1, UAB_RS0216585, WP_009902831.1, KNZ77_RS16025, UAB_RS0217495, KNZ77_RS11805, WP_009903160.1, UAB_RS0213095, WP_009902992.1, UAB_RS0217210, WP_009903602.1, UAB_RS0211570, UAB_RS0218690, UAB_RS0210590, KNZ77_RS17500, WP_009902982.1, WP_009902987.1, WP_009897245.1, UAB_RS0204740, UAB_RS0202345, purF, UAB_RS0218420, UAB_RS0217570, KNZ77_RS16095, pyrH, WP_003439153.1, WP_009896290.1, pxpB, WP_009903761.1, KNZ77_RS11990, UAB_RS0213450